Triacylglycerol Degradation TG(18:1(11Z)/18:1(11Z)/18:3(9Z,12Z,15Z)) (SMP0012942, PW013805)

Organism: Arabidopsis thaliana
Category: Metabolite Pathway / Metabolic

Summary:
In higher plants, the primary seed storage reserve is triacylglycerol rather than carbohydrates. Thus, triacylglycerol degradation is an important pathway from which plants obtain energy for growth. First, triacylglycerol lipase, an enzyme localized to the oil body (storage vacuole) membrane, catalyzes the conversion of a triglyceride into a 1,2-diglyceride. Second, the predicted enzyme diglyceride lipase (coloured orange in the image) is theorized to catalyze the conversion of a 1,2-diglyceride iinto a 2-acylglycerol. Third, a 2-acylglycerol is spontaneously converted into a 1-monoglyceride. Fourth, acylhydrolase catalyzes the conversion of a 1-monoglyceride into glycerol. Fifth, glycerol kinase catalyzes the conversion of glycerol into glycerol 3-phosphate. Sixth, glycerol-3-phosphate dehydrogenase (coloured dark green in the image), localized to the mitochondrial inner membrane, catalyzes the conversion of glycerol 3-phosphate into glycerone phosphate.

Proteins:
glycerol kinase (NHO1, Q9M8L4); acylhydrolase (DSEL, O49523); glycerol 3-phosphate transporter (?, Z0Z000); glycerol-3-phosphate dehydrogenase (SDP6, Q9SS48); diglyceride lipase (?, Z0Z000); triacylglycerol lipase (SDP1, Q9LZA6)

Metabolites:
Adenosine diphosphate; Adenosine triphosphate; Alpha-Linolenic acid; DG(18:1(11Z)/18:1(11Z)/0:0); Glycerol; Glycerol 3-phosphate; Glycerone phosphate; Hydrogen Ion; MG(0:0/18:1(11Z)/0:0); MG(18:1(11Z)/0:0/0:0); TG(18:1(11Z)/18:1(11Z)/18:3(9Z,12Z,15Z)); Water; an electron-transfer quinone; cis-Vaccenic acid; electron-transfer quinol

Steps:
1. Water + TG(18:1(11Z)/18:1(11Z)/18:3(9Z,12Z,15Z)) => Alpha-Linolenic acid + Hydrogen Ion + DG(18:1(11Z)/18:1(11Z)/0:0); catalyst: triacylglycerol lipase (SDP1); EC 3.1.1.3
2. Water + DG(18:1(11Z)/18:1(11Z)/0:0) => Hydrogen Ion + MG(0:0/18:1(11Z)/0:0) + cis-Vaccenic acid; catalyst: diglyceride lipase (?); EC 3.1.1.34/3.1.1.79
3. MG(0:0/18:1(11Z)/0:0) => MG(18:1(11Z)/0:0/0:0); spontaneous
4. Water + MG(18:1(11Z)/0:0/0:0) => Glycerol + Hydrogen Ion + cis-Vaccenic acid; catalyst: acylhydrolase (DSEL); EC 3.1.1.23
5. Glycerol + Adenosine triphosphate <=> Adenosine diphosphate + Hydrogen Ion + Glycerol 3-phosphate; catalyst: glycerol kinase (NHO1); EC 2.7.1.30
6. Transport: Glycerol 3-phosphate [Cytosol] => Glycerol 3-phosphate [Mitochondrial Inner Membrane]; transporter: glycerol 3-phosphate transporter (?)
7. Glycerol 3-phosphate + an electron-transfer quinone => Glycerone phosphate + electron-transfer quinol; catalyst: glycerol-3-phosphate dehydrogenase (SDP6); EC 1.1.5.3

Linked pathways:
diacylglycerol and triacylglycerol biosynthesis via TG(18:1(11Z)/18:1(11Z)/18:3(9Z,12Z,15Z))

References:
PMID 22303259, PMID 21477884, PMID 14756771, PMID 12586344, PMID 11130712, PMID 27862469, PMID 11130713